Reactions with no subsystem in Saccharomyces cerevisiae S288C (part 43 of 121)
Subsystem of modelSCE_Hemoglobin (edkerk/pcSecYeastSpecies), a genome-scale metabolic model of Saccharomyces cerevisiae S288C. It holds 21256 reactions and 874 genes.

9702. YPR026W M8 GLNG Golgi N linked glycosylation III sec MPoLII complex
   840 GDP-alpha-D-mannose + YPR026W_M8_GNG_G2 -> 840 GDP + YPR026W_M8_GNG_G3  (Golgi)

9703. YPR026W M8 GLNG Golgi N linked glycosylation II sec Mnn1p Mnn2p Mnn5p complex
   28 GDP-alpha-D-mannose + YPR026W_M8_GNG_G3 -> 28 GDP + YPR026W_M8_GNG_G4  (Golgi)

9704. YPR026W_M8_GNG_G4 Mature
   YPR026W_M8_GNG_G4 -> YPR026W_M8_GNG_G4_mature  (Golgi)

9705. YPR036W ERAD misfold sec Kar2p complex
   12 H2O + 12 ATP + YPR036W -> 12 H+ + 12 phosphate + 12 ADP + YPR036W_misf  (endoplasmic reticulum)

9706. YPR036W_ERAD2B
   YPR036W_misf -> YPR036W_misf_G1  (endoplasmic reticulum)

9707. YPR036W_ER no real function3
   YPR036W_misf_G1 -> YPR036W_misf_G2  (endoplasmic reticulum)

9708. YPR036W_ER no real function4
   YPR036W_misf_G2 -> YPR036W_misf_G3  (endoplasmic reticulum)

9709. YPR036W_GPImisfoldII
   YPR036W_misf_G3 -> YPR036W_misf_G4  (endoplasmic reticulum)

9710. YPR036W_Survaliancecplx formation of misfoled protein_Yos9p_Hrd3p_Hrd1p_Usa1p_Der1p
   YPR036W_misf_G4 -> YPR036W_misf_G5  (endoplasmic reticulum)

9711. YPR036W_cycle_accumulation
   YPR036W_misf -> YPR036W_misf2  (endoplasmic reticulum)

9712. YPR036W cycle accumulation sec acc kar2p complex
   120 H2O + 120 ATP + YPR036W_misf2 -> 120 H+ + 120 phosphate + 120 ADP + YPR036W_misfolding_acc  (endoplasmic reticulum)

9713. YPR036W ERAD sec Dsk2p Rad23p Uba1p complex
   YPR036W_misf_G6 -> YPR036W_misfolding  (cytoplasm)

9714. YPR036W_degradation_misfolding_c
   YPR036W_misfolding -> YPR036W_subunit  (cytoplasm)

9715. r_YPR036W_subunit_degradation
   621 H2O + 621 ATP + YPR036W_subunit -> 621 H+ + 621 phosphate + 32 L-glutamate + 6 L-methionine + 23 L-alanine + 25 L-glutamine + 621 ADP + 31 L-aspartate + 16 L-glycine + 15 L-arginine + 29 L-asparagine + 38 L-serine + 7 L-cysteine + 11 L-histidine + 40 L-isoleucine + 9 L-proline + 21 L-threonine + 5 L-tryptophan + 11 L-tyrosine + 70 L-leucine + 41 L-lysine + 17 L-phenylalanine + 32 L-valine  (cytoplasm)

9716. YPR036W_s_COPII_normal_ERGL1A_sec_Sec12p_Sar1p_Sec23p_Sec24p_Erv29p_Bet1p_Bos1p_complex Pre budding complex forming for soluble proteins
   H2O + GTP + YPR036W -> H+ + phosphate + GDP + YPR036W_COP_coated  (endoplasmic reticulum)

9717. YPR036W Mature
   YPR036W -> YPR036W_mature  (Golgi)

9718. YPR047W folding into m
   YPR047W_peptide -> YPR047W_folding  (mitochondrion)

9719. YPR047W Misfolding
   YPR047W_folding -> YPR047W_misfolding  (mitochondrion)

9720. YPR047W Misfolding
   YPR047W_misfolding -> YPR047W_subunit  (mitochondrion)

9721. YPR058W folding into m
   YPR058W_peptide -> YPR058W_folding  (mitochondrion)

9722. YPR058W Misfolding
   YPR058W_folding -> YPR058W_misfolding  (mitochondrion)

9723. YPR058W Misfolding
   YPR058W_misfolding -> YPR058W_subunit  (mitochondrion)

9724. YPR060C folding into n
   YPR060C_peptide -> YPR060C_folding  (nucleus)

9725. YPR060C Misfolding
   YPR060C_folding -> YPR060C_misfolding  (nucleus)

9726. YPR060C Misfolding
   YPR060C_misfolding -> YPR060C_subunit  (nucleus)

9727. YPR062W folding into n
   YPR062W_peptide -> YPR062W_folding  (nucleus)

9728. YPR062W Misfolding
   YPR062W_folding -> YPR062W_misfolding  (nucleus)

9729. YPR062W Misfolding
   YPR062W_misfolding -> YPR062W_subunit  (nucleus)

9730. YPR069C folding into n
   YPR069C_peptide -> YPR069C_folding  (nucleus)

9731. YPR069C Misfolding
   YPR069C_folding -> YPR069C_misfolding  (nucleus)

9732. YPR069C Misfolding
   YPR069C_misfolding -> YPR069C_subunit  (nucleus)

9733. YPR113W folding into m
   YPR113W_peptide -> YPR113W_folding  (mitochondrion)

9734. YPR113W Misfolding
   YPR113W_folding -> YPR113W_misfolding  (mitochondrion)

9735. YPR113W Misfolding
   YPR113W_misfolding -> YPR113W_subunit  (mitochondrion)

9736. YPR121W ERAD misfold sec Kar2p complex
   14 H2O + 14 ATP + YPR121W -> 14 H+ + 14 phosphate + 14 ADP + YPR121W_misf  (endoplasmic reticulum)

9737. YPR121W_ERAD2B
   YPR121W_misf -> YPR121W_misf_G1  (endoplasmic reticulum)

9738. YPR121W_ER no real function3
   YPR121W_misf_G1 -> YPR121W_misf_G2  (endoplasmic reticulum)

9739. YPR121W_ER no real function4
   YPR121W_misf_G2 -> YPR121W_misf_G3  (endoplasmic reticulum)

9740. YPR121W_GPImisfoldII
   YPR121W_misf_G3 -> YPR121W_misf_G4  (endoplasmic reticulum)

9741. YPR121W_Survaliancecplx formation of misfoled protein_Yos9p_Hrd3p_Hrd1p_Usa1p_Der1p
   YPR121W_misf_G4 -> YPR121W_misf_G5  (endoplasmic reticulum)

9742. YPR121W_cycle_accumulation
   YPR121W_misf -> YPR121W_misf2  (endoplasmic reticulum)

9743. YPR121W cycle accumulation sec acc kar2p complex
   140 H2O + 140 ATP + YPR121W_misf2 -> 140 H+ + 140 phosphate + 140 ADP + YPR121W_misfolding_acc  (endoplasmic reticulum)

9744. YPR121W ERAD sec Dsk2p Rad23p Uba1p complex
   YPR121W_misf_G6 -> YPR121W_misfolding  (cytoplasm)

9745. YPR121W_degradation_misfolding_c
   YPR121W_misfolding -> YPR121W_subunit  (cytoplasm)

9746. r_YPR121W_subunit_degradation
   718 H2O + 718 ATP + YPR121W_subunit -> 718 H+ + 718 phosphate + 36 L-glutamate + 12 L-methionine + 41 L-alanine + 16 L-glutamine + 718 ADP + 34 L-aspartate + 33 L-glycine + 20 L-arginine + 24 L-asparagine + 33 L-serine + 20 L-cysteine + 11 L-histidine + 41 L-isoleucine + 26 L-proline + 35 L-threonine + 4 L-tryptophan + 22 L-tyrosine + 49 L-leucine + 38 L-lysine + 16 L-phenylalanine + 43 L-valine  (cytoplasm)

9747. YPR121W_s_COPII_normal_ERGL1A_sec_Sec12p_Sar1p_Sec23p_Sec24p_Erv29p_Bet1p_Bos1p_complex Pre budding complex forming for soluble proteins
   H2O + GTP + YPR121W -> H+ + phosphate + GDP + YPR121W_COP_coated  (endoplasmic reticulum)

9748. YPR121W Mature
   YPR121W -> YPR121W_mature  (Golgi)

9749. YPR138C ERAD misfold sec Kar2p complex
   12 H2O + 12 ATP + YPR138C -> 12 H+ + 12 phosphate + 12 ADP + YPR138C_misf  (endoplasmic reticulum)

9750. YPR138C_ERAD2B
   YPR138C_misf -> YPR138C_misf_G1  (endoplasmic reticulum)

9751. YPR138C_ER no real function3
   YPR138C_misf_G1 -> YPR138C_misf_G2  (endoplasmic reticulum)

9752. YPR138C_ER no real function4
   YPR138C_misf_G2 -> YPR138C_misf_G3  (endoplasmic reticulum)

9753. YPR138C_GPImisfoldII
   YPR138C_misf_G3 -> YPR138C_misf_G4  (endoplasmic reticulum)

9754. YPR138C_Survaliancecplx formation of misfoled protein_Yos9p_Hrd3p_Hrd1p_Usa1p_Der1p
   YPR138C_misf_G4 -> YPR138C_misf_G5  (endoplasmic reticulum)

9755. YPR138C_cycle_accumulation
   YPR138C_misf -> YPR138C_misf2  (endoplasmic reticulum)

9756. YPR138C cycle accumulation sec acc kar2p complex
   120 H2O + 120 ATP + YPR138C_misf2 -> 120 H+ + 120 phosphate + 120 ADP + YPR138C_misfolding_acc  (endoplasmic reticulum)

9757. YPR138C ERAD sec Dsk2p Rad23p Uba1p complex
   YPR138C_misf_G6 -> YPR138C_misfolding  (cytoplasm)

9758. YPR138C_degradation_misfolding_c
   YPR138C_misfolding -> YPR138C_subunit  (cytoplasm)

9759. r_YPR138C_subunit_degradation
   608 H2O + 608 ATP + YPR138C_subunit -> 608 H+ + 608 phosphate + 16 L-glutamate + 13 L-methionine + 46 L-alanine + 10 L-glutamine + 608 ADP + 17 L-aspartate + 46 L-glycine + 12 L-arginine + 21 L-asparagine + 34 L-serine + 11 L-cysteine + 9 L-histidine + 33 L-isoleucine + 11 L-proline + 28 L-threonine + 16 L-tryptophan + 23 L-tyrosine + 47 L-leucine + 18 L-lysine + 25 L-phenylalanine + 33 L-valine  (cytoplasm)

9760. YPR138C_COPII_TransM_ERGL1B_sec_Sec12p_Sar1p_Sec23p_Sec24p_Bet1p_Bos1p_complex Pre budding complex forming for soluble proteins
   H2O + GTP + YPR138C -> H+ + phosphate + GDP + YPR138C_COP_coated  (endoplasmic reticulum)

9761. YPR138C Mature
   YPR138C -> YPR138C_mature  (Golgi)

9762. YPR139C_degradation_misfolding_c
   YPR139C_misfolding -> YPR139C_subunit  (cytoplasm)

9763. r_YPR139C_subunit_degradation
   362 H2O + 362 ATP + YPR139C_subunit -> 362 H+ + 362 phosphate + 14 L-glutamate + 8 L-methionine + 10 L-alanine + 9 L-glutamine + 362 ADP + 9 L-aspartate + 17 L-glycine + 10 L-arginine + 17 L-asparagine + 18 L-serine + 5 L-cysteine + 2 L-histidine + 24 L-isoleucine + 11 L-proline + 18 L-threonine + L-tryptophan + 8 L-tyrosine + 35 L-leucine + 33 L-lysine + 12 L-phenylalanine + 19 L-valine  (cytoplasm)

9764. YPR139C M8 GLNG Golgi N linked glycosylation I sec Och1p complex
   GDP-alpha-D-mannose + YPR139C_M8 -> GDP + YPR139C_M8_GNG_G1  (Golgi)

9765. YPR139C M8 GLNG Golgi N linked glycosylation II sec MPOLI complex
   9 GDP-alpha-D-mannose + YPR139C_M8_GNG_G1 -> 9 GDP + YPR139C_M8_GNG_G2  (Golgi)

9766. YPR139C M8 GLNG Golgi N linked glycosylation III sec MPoLII complex
   30 GDP-alpha-D-mannose + YPR139C_M8_GNG_G2 -> 30 GDP + YPR139C_M8_GNG_G3  (Golgi)

9767. YPR139C M8 GLNG Golgi N linked glycosylation II sec Mnn1p Mnn2p Mnn5p complex
   GDP-alpha-D-mannose + YPR139C_M8_GNG_G3 -> GDP + YPR139C_M8_GNG_G4  (Golgi)

9768. YPR139C_M8_GNG_G4 Mature
   YPR139C_M8_GNG_G4 -> YPR139C_M8_GNG_G4_mature  (Golgi)

9769. YPR140W folding into m
   YPR140W_peptide -> YPR140W_folding  (mitochondrion)

9770. YPR140W Misfolding
   YPR140W_folding -> YPR140W_misfolding  (mitochondrion)

9771. YPR140W Misfolding
   YPR140W_misfolding -> YPR140W_subunit  (mitochondrion)

9772. YPR156C ERAD misfold sec Kar2p complex
   16 H2O + 16 ATP + YPR156C -> 16 H+ + 16 phosphate + 16 ADP + YPR156C_misf  (endoplasmic reticulum)

9773. YPR156C_ERAD2B
   YPR156C_misf -> YPR156C_misf_G1  (endoplasmic reticulum)

9774. YPR156C_ER no real function3
   YPR156C_misf_G1 -> YPR156C_misf_G2  (endoplasmic reticulum)

9775. YPR156C_ER no real function4
   YPR156C_misf_G2 -> YPR156C_misf_G3  (endoplasmic reticulum)

9776. YPR156C_GPImisfoldII
   YPR156C_misf_G3 -> YPR156C_misf_G4  (endoplasmic reticulum)

9777. YPR156C_Survaliancecplx formation of misfoled protein_Yos9p_Hrd3p_Hrd1p_Usa1p_Der1p
   YPR156C_misf_G4 -> YPR156C_misf_G5  (endoplasmic reticulum)

9778. YPR156C_cycle_accumulation
   YPR156C_misf -> YPR156C_misf2  (endoplasmic reticulum)

9779. YPR156C cycle accumulation sec acc kar2p complex
   160 H2O + 160 ATP + YPR156C_misf2 -> 160 H+ + 160 phosphate + 160 ADP + YPR156C_misfolding_acc  (endoplasmic reticulum)

9780. YPR156C ERAD sec Dsk2p Rad23p Uba1p complex
   YPR156C_misf_G6 -> YPR156C_misfolding  (cytoplasm)

9781. YPR156C_degradation_misfolding_c
   YPR156C_misfolding -> YPR156C_subunit  (cytoplasm)

9782. r_YPR156C_subunit_degradation
   808 H2O + 808 ATP + YPR156C_subunit -> 808 H+ + 808 phosphate + 29 L-glutamate + 19 L-methionine + 57 L-alanine + 15 L-glutamine + 808 ADP + 20 L-aspartate + 48 L-glycine + 21 L-arginine + 23 L-asparagine + 60 L-serine + 11 L-cysteine + 7 L-histidine + 44 L-isoleucine + 36 L-proline + 30 L-threonine + 13 L-tryptophan + 27 L-tyrosine + 60 L-leucine + 27 L-lysine + 33 L-phenylalanine + 43 L-valine  (cytoplasm)

9783. YPR156C_COPII_TransM_ERGL1B_sec_Sec12p_Sar1p_Sec23p_Sec24p_Bet1p_Bos1p_complex Pre budding complex forming for soluble proteins
   H2O + GTP + YPR156C -> H+ + phosphate + GDP + YPR156C_COP_coated  (endoplasmic reticulum)

9784. YPR156C Mature
   YPR156C -> YPR156C_mature  (Golgi)

9785. YPR159W_degradation_misfolding_c
   YPR159W_misfolding -> YPR159W_subunit  (cytoplasm)

9786. r_YPR159W_subunit_degradation
   908 H2O + 908 ATP + YPR159W_subunit -> 908 H+ + 908 phosphate + 32 L-glutamate + 13 L-methionine + 42 L-alanine + 27 L-glutamine + 908 ADP + 57 L-aspartate + 54 L-glycine + 25 L-arginine + 43 L-asparagine + 76 L-serine + 6 L-cysteine + 14 L-histidine + 34 L-isoleucine + 45 L-proline + 46 L-threonine + 14 L-tryptophan + 41 L-tyrosine + 52 L-leucine + 20 L-lysine + 32 L-phenylalanine + 27 L-valine  (cytoplasm)

9787. YPR159W M8 GLNG Golgi N linked glycosylation I sec Och1p complex
   5 GDP-alpha-D-mannose + YPR159W_M8 -> 5 GDP + YPR159W_M8_GNG_G1  (Golgi)

9788. YPR159W M8 GLNG Golgi N linked glycosylation II sec MPOLI complex
   45 GDP-alpha-D-mannose + YPR159W_M8_GNG_G1 -> 45 GDP + YPR159W_M8_GNG_G2  (Golgi)

9789. YPR159W M8 GLNG Golgi N linked glycosylation III sec MPoLII complex
   150 GDP-alpha-D-mannose + YPR159W_M8_GNG_G2 -> 150 GDP + YPR159W_M8_GNG_G3  (Golgi)

9790. YPR159W M8 GLNG Golgi N linked glycosylation II sec Mnn1p Mnn2p Mnn5p complex
   5 GDP-alpha-D-mannose + YPR159W_M8_GNG_G3 -> 5 GDP + YPR159W_M8_GNG_G4  (Golgi)

9791. YPR159W_M8_GNG_G4 Mature
   YPR159W_M8_GNG_G4 -> YPR159W_M8_GNG_G4_mature  (Golgi)

9792. YPR183W ERAD misfold sec Kar2p complex
   7 H2O + 7 ATP + YPR183W -> 7 H+ + 7 phosphate + 7 ADP + YPR183W_misf  (endoplasmic reticulum)

9793. YPR183W_ERAD2B
   YPR183W_misf -> YPR183W_misf_G1  (endoplasmic reticulum)

9794. YPR183W_ER no real function3
   YPR183W_misf_G1 -> YPR183W_misf_G2  (endoplasmic reticulum)

9795. YPR183W_ER no real function4
   YPR183W_misf_G2 -> YPR183W_misf_G3  (endoplasmic reticulum)

9796. YPR183W_GPImisfoldII
   YPR183W_misf_G3 -> YPR183W_misf_G4  (endoplasmic reticulum)

9797. YPR183W sec Cue1p Ubc6p Ubc7p Hrd1p Hrd3p Der1p complex
   YPR183W_misf_G4 -> YPR183W_misf_G5  (endoplasmic reticulum)

9798. YPR183W_ERADM2_sec_Cue1p_Ubc6p_Ubc7p_Doa10p_complex
   YPR183W_misf_G4 -> YPR183W_misf_G5  (endoplasmic reticulum)

9799. YPR183W_cycle_accumulation
   YPR183W_misf -> YPR183W_misf2  (endoplasmic reticulum)

9800. YPR183W cycle accumulation sec acc kar2p complex
   70 H2O + 70 ATP + YPR183W_misf2 -> 70 H+ + 70 phosphate + 70 ADP + YPR183W_misfolding_acc  (endoplasmic reticulum)

9801. YPR183W ERAD sec Dsk2p Rad23p Uba1p complex
   YPR183W_misf_G6 -> YPR183W_misfolding  (cytoplasm)

9802. YPR183W_degradation_misfolding_c
   YPR183W_misfolding -> YPR183W_subunit  (cytoplasm)

9803. r_YPR183W_subunit_degradation
   347 H2O + 347 ATP + YPR183W_subunit -> 347 H+ + 347 phosphate + 16 L-glutamate + 9 L-methionine + 17 L-alanine + 10 L-glutamine + 347 ADP + 12 L-aspartate + 17 L-glycine + 13 L-arginine + 9 L-asparagine + 16 L-serine + 3 L-cysteine + 6 L-histidine + 17 L-isoleucine + 15 L-proline + 12 L-threonine + 2 L-tryptophan + 13 L-tyrosine + 29 L-leucine + 16 L-lysine + 17 L-phenylalanine + 19 L-valine  (cytoplasm)

9804. YPR183W_COPII_TransM_ERGL1B_sec_Sec12p_Sar1p_Sec23p_Sec24p_Bet1p_Bos1p_complex Pre budding complex forming for soluble proteins
   H2O + GTP + YPR183W -> H+ + phosphate + GDP + YPR183W_COP_coated  (endoplasmic reticulum)

9805. YPR183W Mature
   YPR183W -> YPR183W_mature  (Golgi)

9806. YPR191W folding into m
   YPR191W_peptide -> YPR191W_folding  (mitochondrion)

9807. YPR191W Misfolding
   YPR191W_folding -> YPR191W_misfolding  (mitochondrion)

9808. YPR191W Misfolding
   YPR191W_misfolding -> YPR191W_subunit  (mitochondrion)

9809. YPR192W ERAD misfold sec Kar2p complex
   8 H2O + 8 ATP + YPR192W -> 8 H+ + 8 phosphate + 8 ADP + YPR192W_misf  (endoplasmic reticulum)

9810. YPR192W_ERAD2B
   YPR192W_misf -> YPR192W_misf_G1  (endoplasmic reticulum)

9811. YPR192W_ER no real function3
   YPR192W_misf_G1 -> YPR192W_misf_G2  (endoplasmic reticulum)

9812. YPR192W_ER no real function4
   YPR192W_misf_G2 -> YPR192W_misf_G3  (endoplasmic reticulum)

9813. YPR192W_GPImisfoldII
   YPR192W_misf_G3 -> YPR192W_misf_G4  (endoplasmic reticulum)

9814. YPR192W sec Cue1p Ubc6p Ubc7p Hrd1p Hrd3p Der1p complex
   YPR192W_misf_G4 -> YPR192W_misf_G5  (endoplasmic reticulum)

9815. YPR192W_ERADM2_sec_Cue1p_Ubc6p_Ubc7p_Doa10p_complex
   YPR192W_misf_G4 -> YPR192W_misf_G5  (endoplasmic reticulum)

9816. YPR192W_cycle_accumulation
   YPR192W_misf -> YPR192W_misf2  (endoplasmic reticulum)

9817. YPR192W cycle accumulation sec acc kar2p complex
   80 H2O + 80 ATP + YPR192W_misf2 -> 80 H+ + 80 phosphate + 80 ADP + YPR192W_misfolding_acc  (endoplasmic reticulum)

9818. YPR192W ERAD sec Dsk2p Rad23p Uba1p complex
   YPR192W_misf_G6 -> YPR192W_misfolding  (cytoplasm)

9819. YPR192W_degradation_misfolding_c
   YPR192W_misfolding -> YPR192W_subunit  (cytoplasm)

9820. r_YPR192W_subunit_degradation
   396 H2O + 396 ATP + YPR192W_subunit -> 396 H+ + 396 phosphate + 11 L-glutamate + 12 L-methionine + 40 L-alanine + 7 L-glutamine + 396 ADP + 11 L-aspartate + 25 L-glycine + 11 L-arginine + 8 L-asparagine + 24 L-serine + 8 L-cysteine + 9 L-histidine + 17 L-isoleucine + 12 L-proline + 22 L-threonine + 7 L-tryptophan + 8 L-tyrosine + 27 L-leucine + 9 L-lysine + 15 L-phenylalanine + 23 L-valine  (cytoplasm)

9821. YPR192W_COPII_TransM_ERGL1B_sec_Sec12p_Sar1p_Sec23p_Sec24p_Bet1p_Bos1p_complex Pre budding complex forming for soluble proteins
   H2O + GTP + YPR192W -> H+ + phosphate + GDP + YPR192W_COP_coated  (endoplasmic reticulum)

9822. YPR192W Mature
   YPR192W -> YPR192W_mature  (Golgi)

9823. r_Q0045_subunit_degradation
   694 H2O + 694 ATP + Q0045_subunit -> 694 H+ + 694 phosphate + 9 L-glutamate + 22 L-methionine + 44 L-alanine + 9 L-glutamine + 694 ADP + 13 L-aspartate + 43 L-glycine + 9 L-arginine + 27 L-asparagine + 43 L-serine + L-cysteine + 16 L-histidine + 49 L-isoleucine + 25 L-proline + 31 L-threonine + 10 L-tryptophan + 24 L-tyrosine + 68 L-leucine + 10 L-lysine + 44 L-phenylalanine + 38 L-valine  (cytoplasm)

9824. r_Q0080_subunit_degradation
   62 H2O + 62 ATP + Q0080_subunit -> 62 H+ + 62 phosphate + 5 L-methionine + 3 L-glutamine + 62 ADP + L-glycine + 2 L-arginine + L-asparagine + 3 L-serine + 4 L-isoleucine + 3 L-proline + 2 L-threonine + 3 L-tyrosine + 12 L-leucine + L-lysine + 7 L-phenylalanine + 2 L-valine  (cytoplasm)

9825. r_Q0085_subunit_degradation
   336 H2O + 336 ATP + Q0085_subunit -> 336 H+ + 336 phosphate + 4 L-glutamate + 12 L-methionine + 15 L-alanine + 5 L-glutamine + 336 ADP + 4 L-aspartate + 17 L-glycine + 4 L-arginine + 14 L-asparagine + 18 L-serine + L-cysteine + 4 L-histidine + 34 L-isoleucine + 8 L-proline + 18 L-threonine + 5 L-tryptophan + 11 L-tyrosine + 46 L-leucine + 5 L-lysine + 22 L-phenylalanine + 13 L-valine  (cytoplasm)

9826. r_Q0105_subunit_degradation
   500 H2O + 500 ATP + Q0105_subunit -> 500 H+ + 500 phosphate + 5 L-glutamate + 18 L-methionine + 22 L-alanine + 6 L-glutamine + 500 ADP + 8 L-aspartate + 25 L-glycine + 11 L-arginine + 20 L-asparagine + 28 L-serine + 4 L-cysteine + 13 L-histidine + 40 L-isoleucine + 19 L-proline + 16 L-threonine + 7 L-tryptophan + 21 L-tyrosine + 43 L-leucine + 7 L-lysine + 36 L-phenylalanine + 37 L-valine  (cytoplasm)

9827. r_Q0130_subunit_degradation
   98 H2O + 98 ATP + Q0130_subunit -> 98 H+ + 98 phosphate + L-glutamate + 4 L-methionine + 10 L-alanine + L-glutamine + 98 ADP + L-aspartate + 10 L-glycine + L-arginine + 2 L-asparagine + 5 L-serine + L-cysteine + 9 L-isoleucine + 2 L-proline + 3 L-threonine + L-tyrosine + 12 L-leucine + 2 L-lysine + 6 L-phenylalanine + 6 L-valine  (cytoplasm)

9828. r_Q0250_subunit_degradation
   326 H2O + 326 ATP + Q0250_subunit -> 326 H+ + 326 phosphate + 16 L-glutamate + 9 L-methionine + 15 L-alanine + 9 L-glutamine + 326 ADP + 14 L-aspartate + 12 L-glycine + 5 L-arginine + 8 L-asparagine + 13 L-serine + 4 L-cysteine + 5 L-histidine + 26 L-isoleucine + 13 L-proline + 16 L-threonine + 5 L-tryptophan + 14 L-tyrosine + 29 L-leucine + 8 L-lysine + 12 L-phenylalanine + 19 L-valine  (cytoplasm)

9829. r_Q0275_subunit_degradation
   349 H2O + 349 ATP + Q0275_subunit -> 349 H+ + 349 phosphate + 7 L-glutamate + 14 L-methionine + 22 L-alanine + 4 L-glutamine + 349 ADP + 5 L-aspartate + 19 L-glycine + 7 L-arginine + 9 L-asparagine + 16 L-serine + 2 L-cysteine + 15 L-histidine + 18 L-isoleucine + 9 L-proline + 20 L-threonine + 9 L-tryptophan + 15 L-tyrosine + 36 L-leucine + 2 L-lysine + 16 L-phenylalanine + 25 L-valine  (cytoplasm)

9830. r_YAL039C_subunit_degradation
   349 H2O + 349 ATP + YAL039C_subunit -> 349 H+ + 349 phosphate + 18 L-glutamate + 15 L-methionine + 13 L-alanine + 12 L-glutamine + 349 ADP + 19 L-aspartate + 20 L-glycine + 13 L-arginine + 10 L-asparagine + 29 L-serine + 4 L-cysteine + 8 L-histidine + 7 L-isoleucine + 25 L-proline + 7 L-threonine + 7 L-tryptophan + 4 L-tyrosine + 17 L-leucine + 14 L-lysine + 11 L-phenylalanine + 17 L-valine  (cytoplasm)

9831. r_YAL044C_subunit_degradation
   221 H2O + 221 ATP + YAL044C_subunit -> 221 H+ + 221 phosphate + 17 L-glutamate + 6 L-methionine + 10 L-alanine + 8 L-glutamine + 221 ADP + 8 L-aspartate + 14 L-glycine + 5 L-arginine + 9 L-asparagine + 12 L-serine + 3 L-histidine + 6 L-isoleucine + 7 L-proline + 14 L-threonine + 3 L-tryptophan + 6 L-tyrosine + 16 L-leucine + 9 L-lysine + 3 L-phenylalanine + 15 L-valine  (cytoplasm)

9832. r_YAL053W_SP_degradation
   28 H2O + 28 ATP + YAL053W_sp -> 28 H+ + 28 phosphate + L-methionine + 2 L-alanine + 28 ADP + L-glycine + L-arginine + L-asparagine + L-serine + 3 L-cysteine + L-isoleucine + 3 L-threonine + 4 L-leucine + 3 L-phenylalanine + L-valine  (cytoplasm)

9833. r_YAL062W_subunit_degradation
   594 H2O + 594 ATP + YAL062W_subunit -> 594 H+ + 594 phosphate + 34 L-glutamate + 11 L-methionine + 40 L-alanine + 18 L-glutamine + 594 ADP + 21 L-aspartate + 46 L-glycine + 16 L-arginine + 21 L-asparagine + 37 L-serine + 6 L-cysteine + 4 L-histidine + 30 L-isoleucine + 14 L-proline + 23 L-threonine + 6 L-tryptophan + 15 L-tyrosine + 27 L-leucine + 31 L-lysine + 21 L-phenylalanine + 37 L-valine  (cytoplasm)

9834. r_YAR015W_subunit_degradation
   397 H2O + 397 ATP + YAR015W_subunit -> 397 H+ + 397 phosphate + 26 L-glutamate + 4 L-methionine + 19 L-alanine + 9 L-glutamine + 397 ADP + 21 L-aspartate + 19 L-glycine + 12 L-arginine + 9 L-asparagine + 20 L-serine + L-cysteine + 6 L-histidine + 22 L-isoleucine + 13 L-proline + 19 L-threonine + 5 L-tryptophan + 12 L-tyrosine + 29 L-leucine + 29 L-lysine + 11 L-phenylalanine + 21 L-valine  (cytoplasm)

9835. r_YAR035W_subunit_degradation
   893 H2O + 893 ATP + YAR035W_subunit -> 893 H+ + 893 phosphate + 29 L-glutamate + 10 L-methionine + 53 L-alanine + 36 L-glutamine + 893 ADP + 48 L-aspartate + 33 L-glycine + 46 L-arginine + 31 L-asparagine + 56 L-serine + 11 L-cysteine + 19 L-histidine + 32 L-isoleucine + 30 L-proline + 52 L-threonine + 10 L-tryptophan + 27 L-tyrosine + 67 L-leucine + 26 L-lysine + 33 L-phenylalanine + 39 L-valine  (cytoplasm)

9836. r_YAR071W_SP_degradation
   22 H2O + 22 ATP + YAR071W_sp -> 22 H+ + 22 phosphate + L-methionine + 4 L-alanine + 22 ADP + L-asparagine + 3 L-serine + L-isoleucine + L-tyrosine + 3 L-leucine + L-lysine + 2 L-valine  (cytoplasm)

9837. r_YBL013W_subunit_degradation
   521 H2O + 521 ATP + YBL013W_subunit -> 521 H+ + 521 phosphate + 16 L-glutamate + 10 L-methionine + 35 L-alanine + 19 L-glutamine + 521 ADP + 20 L-aspartate + 25 L-glycine + 32 L-arginine + 19 L-asparagine + 23 L-serine + 9 L-cysteine + 8 L-histidine + 21 L-isoleucine + 25 L-proline + 23 L-threonine + 2 L-tryptophan + 7 L-tyrosine + 50 L-leucine + 22 L-lysine + 17 L-phenylalanine + 19 L-valine  (cytoplasm)

9838. r_YBL020W_SP_degradation
   27 H2O + 27 ATP + YBL020W_sp -> 27 H+ + 27 phosphate + 2 L-glutamate + L-methionine + L-alanine + 2 L-glutamine + 27 ADP + L-arginine + L-asparagine + 4 L-serine + L-isoleucine + L-proline + 3 L-threonine + 2 L-leucine + 2 L-lysine  (cytoplasm)

9839. r_YBL030C_subunit_degradation
   413 H2O + 413 ATP + YBL030C_subunit -> 413 H+ + 413 phosphate + 8 L-glutamate + 11 L-methionine + 34 L-alanine + 10 L-glutamine + 413 ADP + 14 L-aspartate + 35 L-glycine + 15 L-arginine + 9 L-asparagine + 23 L-serine + 4 L-cysteine + 13 L-isoleucine + 10 L-proline + 15 L-threonine + 3 L-tryptophan + 13 L-tyrosine + 34 L-leucine + 27 L-lysine + 20 L-phenylalanine + 21 L-valine  (cytoplasm)

9840. r_YBL033C_subunit_degradation
   448 H2O + 448 ATP + YBL033C_subunit -> 448 H+ + 448 phosphate + 22 L-glutamate + 7 L-methionine + 22 L-alanine + 14 L-glutamine + 448 ADP + 26 L-aspartate + 31 L-glycine + 25 L-arginine + 20 L-asparagine + 21 L-serine + 7 L-cysteine + 11 L-histidine + 20 L-isoleucine + 13 L-proline + 22 L-threonine + 3 L-tryptophan + 10 L-tyrosine + 35 L-leucine + 16 L-lysine + 6 L-phenylalanine + 15 L-valine  (cytoplasm)

9841. r_YBL039C_subunit_degradation
   752 H2O + 752 ATP + YBL039C_subunit -> 752 H+ + 752 phosphate + 48 L-glutamate + 18 L-methionine + 30 L-alanine + 15 L-glutamine + 752 ADP + 35 L-aspartate + 48 L-glycine + 21 L-arginine + 20 L-asparagine + 30 L-serine + 8 L-cysteine + 20 L-histidine + 40 L-isoleucine + 23 L-proline + 35 L-threonine + 6 L-tryptophan + 18 L-tyrosine + 55 L-leucine + 45 L-lysine + 19 L-phenylalanine + 46 L-valine  (cytoplasm)

9842. r_YBL045C_subunit_degradation
   594 H2O + 594 ATP + YBL045C_subunit -> 594 H+ + 594 phosphate + 25 L-glutamate + 7 L-methionine + 38 L-alanine + 19 L-glutamine + 594 ADP + 22 L-aspartate + 26 L-glycine + 15 L-arginine + 36 L-asparagine + 47 L-serine + L-cysteine + 9 L-histidine + 21 L-isoleucine + 13 L-proline + 27 L-threonine + 7 L-tryptophan + 8 L-tyrosine + 53 L-leucine + 31 L-lysine + 20 L-phenylalanine + 33 L-valine  (cytoplasm)

9843. r_YBL064C_subunit_degradation
   339 H2O + 339 ATP + YBL064C_subunit -> 339 H+ + 339 phosphate + 11 L-glutamate + 3 L-methionine + 17 L-alanine + 11 L-glutamine + 339 ADP + 20 L-aspartate + 11 L-glycine + 11 L-arginine + 12 L-asparagine + 17 L-serine + 3 L-cysteine + 3 L-histidine + 20 L-isoleucine + 15 L-proline + 18 L-threonine + 4 L-tryptophan + 5 L-tyrosine + 17 L-leucine + 25 L-lysine + 18 L-phenylalanine + 21 L-valine  (cytoplasm)

9844. r_YBL080C_subunit_degradation
   703 H2O + 703 ATP + YBL080C_subunit -> 703 H+ + 703 phosphate + 33 L-glutamate + 13 L-methionine + 29 L-alanine + 29 L-glutamine + 703 ADP + 32 L-aspartate + 24 L-glycine + 25 L-arginine + 30 L-asparagine + 41 L-serine + 3 L-cysteine + 16 L-histidine + 41 L-isoleucine + 25 L-proline + 28 L-threonine + 3 L-tryptophan + 21 L-tyrosine + 65 L-leucine + 40 L-lysine + 22 L-phenylalanine + 22 L-valine  (cytoplasm)

9845. r_YBL098W_subunit_degradation
   598 H2O + 598 ATP + YBL098W_subunit -> 598 H+ + 598 phosphate + 26 L-glutamate + 17 L-methionine + 28 L-alanine + 12 L-glutamine + 598 ADP + 32 L-aspartate + 28 L-glycine + 26 L-arginine + 17 L-asparagine + 35 L-serine + 7 L-cysteine + 13 L-histidine + 37 L-isoleucine + 15 L-proline + 23 L-threonine + 3 L-tryptophan + 17 L-tyrosine + 48 L-leucine + 37 L-lysine + 24 L-phenylalanine + 16 L-valine  (cytoplasm)

9846. r_YBL099W_subunit_degradation
   708 H2O + 708 ATP + YBL099W_subunit -> 708 H+ + 708 phosphate + 37 L-glutamate + 4 L-methionine + 61 L-alanine + 26 L-glutamine + 708 ADP + 21 L-aspartate + 47 L-glycine + 35 L-arginine + 18 L-asparagine + 43 L-serine + L-cysteine + 6 L-histidine + 30 L-isoleucine + 21 L-proline + 27 L-threonine + 2 L-tryptophan + 14 L-tyrosine + 65 L-leucine + 29 L-lysine + 15 L-phenylalanine + 44 L-valine  (cytoplasm)

9847. r_YBR003W_subunit_degradation
   614 H2O + 614 ATP + YBR003W_subunit -> 614 H+ + 614 phosphate + 28 L-glutamate + 9 L-methionine + 35 L-alanine + 13 L-glutamine + 614 ADP + 27 L-aspartate + 24 L-glycine + 28 L-arginine + 21 L-asparagine + 43 L-serine + 5 L-cysteine + 15 L-histidine + 34 L-isoleucine + 27 L-proline + 22 L-threonine + 2 L-tryptophan + 8 L-tyrosine + 57 L-leucine + 34 L-lysine + 17 L-phenylalanine + 25 L-valine  (cytoplasm)

9848. r_YBR004C_SP_degradation
   27 H2O + 27 ATP + YBR004C_sp -> 27 H+ + 27 phosphate + L-methionine + L-glutamine + 27 ADP + L-glycine + L-arginine + L-serine + 2 L-isoleucine + L-threonine + 2 L-tyrosine + 5 L-leucine + 3 L-phenylalanine + 3 L-valine  (cytoplasm)

9849. r_YBR026C_subunit_degradation
   494 H2O + 494 ATP + YBR026C_subunit -> 494 H+ + 494 phosphate + 19 L-glutamate + 7 L-methionine + 19 L-alanine + 14 L-glutamine + 494 ADP + 21 L-aspartate + 24 L-glycine + 10 L-arginine + 24 L-asparagine + 41 L-serine + 2 L-cysteine + 5 L-histidine + 25 L-isoleucine + 14 L-proline + 28 L-threonine + 6 L-tryptophan + 13 L-tyrosine + 32 L-leucine + 37 L-lysine + 11 L-phenylalanine + 29 L-valine  (cytoplasm)

9850. r_YBR034C_subunit_degradation
   452 H2O + 452 ATP + YBR034C_subunit -> 452 H+ + 452 phosphate + 24 L-glutamate + 11 L-methionine + 14 L-alanine + 7 L-glutamine + 452 ADP + 29 L-aspartate + 21 L-glycine + 10 L-arginine + 18 L-asparagine + 25 L-serine + 3 L-cysteine + 12 L-histidine + 25 L-isoleucine + 13 L-proline + 19 L-threonine + 4 L-tryptophan + 16 L-tyrosine + 30 L-leucine + 28 L-lysine + 18 L-phenylalanine + 22 L-valine  (cytoplasm)

9851. r_YBR035C_subunit_degradation
   296 H2O + 296 ATP + YBR035C_subunit -> 296 H+ + 296 phosphate + 22 L-glutamate + 2 L-methionine + 13 L-alanine + 9 L-glutamine + 296 ADP + 15 L-aspartate + 9 L-glycine + 21 L-arginine + 9 L-asparagine + 12 L-serine + L-cysteine + 4 L-histidine + 14 L-isoleucine + 14 L-proline + 17 L-threonine + 7 L-tryptophan + 6 L-tyrosine + 15 L-leucine + 16 L-lysine + 13 L-phenylalanine + 10 L-valine  (cytoplasm)

9852. r_YBR036C_SP_degradation
   22 H2O + 22 ATP + YBR036C_sp -> 22 H+ + 22 phosphate + L-methionine + L-glutamine + 22 ADP + L-glycine + 3 L-serine + 2 L-isoleucine + 2 L-threonine + L-tryptophan + L-tyrosine + 2 L-leucine + L-phenylalanine + 2 L-valine  (cytoplasm)

9853. r_YBR039W_subunit_degradation
   404 H2O + 404 ATP + YBR039W_subunit -> 404 H+ + 404 phosphate + 18 L-glutamate + 12 L-methionine + 32 L-alanine + 11 L-glutamine + 404 ADP + 15 L-aspartate + 13 L-glycine + 14 L-arginine + 21 L-asparagine + 25 L-serine + 2 L-cysteine + 4 L-histidine + 28 L-isoleucine + 11 L-proline + 22 L-threonine + 9 L-tyrosine + 24 L-leucine + 28 L-lysine + 8 L-phenylalanine + 15 L-valine  (cytoplasm)

9854. r_YBR041W_SP_degradation
   27 H2O + 27 ATP + YBR041W_sp -> 27 H+ + 27 phosphate + L-methionine + L-alanine + L-glutamine + 27 ADP + 2 L-arginine + 2 L-serine + 2 L-isoleucine + L-proline + 5 L-leucine + 3 L-phenylalanine + 3 L-valine  (cytoplasm)

9855. r_YBR042C_subunit_degradation
   516 H2O + 516 ATP + YBR042C_subunit -> 516 H+ + 516 phosphate + 21 L-glutamate + 5 L-methionine + 18 L-alanine + 10 L-glutamine + 516 ADP + 15 L-aspartate + 21 L-glycine + 15 L-arginine + 18 L-asparagine + 34 L-serine + 4 L-cysteine + 9 L-histidine + 40 L-isoleucine + 16 L-proline + 20 L-threonine + 9 L-tryptophan + 18 L-tyrosine + 49 L-leucine + 35 L-lysine + 20 L-phenylalanine + 21 L-valine  (cytoplasm)

9856. r_YBR046C_subunit_degradation
   434 H2O + 434 ATP + YBR046C_subunit -> 434 H+ + 434 phosphate + 23 L-glutamate + 4 L-methionine + 25 L-alanine + 10 L-glutamine + 434 ADP + 15 L-aspartate + 27 L-glycine + 9 L-arginine + 12 L-asparagine + 23 L-serine + 2 L-cysteine + 2 L-histidine + 25 L-isoleucine + 14 L-proline + 17 L-threonine + L-tryptophan + 22 L-tyrosine + 32 L-leucine + 34 L-lysine + 13 L-phenylalanine + 25 L-valine  (cytoplasm)

9857. r_YBR070C_SP_degradation
   27 H2O + 27 ATP + YBR070C_sp -> 27 H+ + 27 phosphate + L-methionine + 3 L-alanine + 27 ADP + L-arginine + 2 L-serine + 2 L-isoleucine + 2 L-threonine + 2 L-tyrosine + 4 L-leucine + L-lysine + 3 L-valine  (cytoplasm)

9858. r_YBR084W_subunit_degradation
   1267 H2O + 1267 ATP + YBR084W_subunit -> 1267 H+ + 1267 phosphate + 57 L-glutamate + 21 L-methionine + 86 L-alanine + 28 L-glutamine + 1267 ADP + 53 L-aspartate + 73 L-glycine + 42 L-arginine + 41 L-asparagine + 64 L-serine + 8 L-cysteine + 26 L-histidine + 77 L-isoleucine + 52 L-proline + 52 L-threonine + 3 L-tryptophan + 25 L-tyrosine + 83 L-leucine + 78 L-lysine + 29 L-phenylalanine + 78 L-valine  (cytoplasm)

9859. r_YBR085W_subunit_degradation
   399 H2O + 399 ATP + YBR085W_subunit -> 399 H+ + 399 phosphate + 7 L-glutamate + 12 L-methionine + 30 L-alanine + 11 L-glutamine + 399 ADP + 14 L-aspartate + 35 L-glycine + 13 L-arginine + 10 L-asparagine + 24 L-serine + 4 L-cysteine + 17 L-isoleucine + 5 L-proline + 15 L-threonine + 3 L-tryptophan + 11 L-tyrosine + 29 L-leucine + 28 L-lysine + 21 L-phenylalanine + 19 L-valine  (cytoplasm)

9860. r_YBR092C_SP_degradation
   22 H2O + 22 ATP + YBR092C_sp -> 22 H+ + 22 phosphate + L-methionine + 4 L-alanine + 22 ADP + L-asparagine + 2 L-serine + L-tyrosine + 2 L-leucine + L-lysine + L-phenylalanine + 4 L-valine  (cytoplasm)

9861. r_YBR093C_SP_degradation
   22 H2O + 22 ATP + YBR093C_sp -> 22 H+ + 22 phosphate + L-methionine + 4 L-alanine + 22 ADP + L-asparagine + 3 L-serine + L-isoleucine + L-tyrosine + 2 L-leucine + L-lysine + L-phenylalanine + 2 L-valine  (cytoplasm)

9862. r_YBR110W_SP_degradation
   27 H2O + 27 ATP + YBR110W_sp -> 27 H+ + 27 phosphate + L-glutamate + L-methionine + L-alanine + 27 ADP + L-arginine + L-serine + 4 L-isoleucine + 2 L-proline + L-tryptophan + L-tyrosine + 7 L-leucine + L-phenylalanine  (cytoplasm)

9863. r_YBR111C_subunit_degradation
   300 H2O + 300 ATP + YBR111C_subunit -> 300 H+ + 300 phosphate + 19 L-glutamate + 7 L-methionine + 10 L-alanine + 10 L-glutamine + 300 ADP + 16 L-aspartate + 16 L-glycine + 12 L-arginine + 9 L-asparagine + 12 L-serine + 4 L-cysteine + 3 L-histidine + 18 L-isoleucine + 11 L-proline + 13 L-threonine + 2 L-tryptophan + 5 L-tyrosine + 19 L-leucine + 21 L-lysine + 8 L-phenylalanine + 17 L-valine  (cytoplasm)

9864. r_YBR117C_subunit_degradation
   885 H2O + 885 ATP + YBR117C_subunit -> 885 H+ + 885 phosphate + 41 L-glutamate + 13 L-methionine + 53 L-alanine + 27 L-glutamine + 885 ADP + 41 L-aspartate + 61 L-glycine + 28 L-arginine + 26 L-asparagine + 59 L-serine + 3 L-cysteine + 18 L-histidine + 35 L-isoleucine + 34 L-proline + 34 L-threonine + 9 L-tryptophan + 29 L-tyrosine + 57 L-leucine + 40 L-lysine + 30 L-phenylalanine + 44 L-valine  (cytoplasm)

9865. r_YBR145W_subunit_degradation
   456 H2O + 456 ATP + YBR145W_subunit -> 456 H+ + 456 phosphate + 22 L-glutamate + 6 L-methionine + 31 L-alanine + 10 L-glutamine + 456 ADP + 15 L-aspartate + 40 L-glycine + 9 L-arginine + 14 L-asparagine + 19 L-serine + 10 L-cysteine + 10 L-histidine + 26 L-isoleucine + 16 L-proline + 15 L-threonine + 5 L-tryptophan + 12 L-tyrosine + 21 L-leucine + 22 L-lysine + 13 L-phenylalanine + 36 L-valine  (cytoplasm)

9866. r_YBR147W_subunit_degradation
   384 H2O + 384 ATP + YBR147W_subunit -> 384 H+ + 384 phosphate + 16 L-glutamate + 9 L-methionine + 16 L-alanine + 11 L-glutamine + 384 ADP + 10 L-aspartate + 16 L-glycine + 7 L-arginine + 16 L-asparagine + 23 L-serine + 6 L-cysteine + L-histidine + 33 L-isoleucine + 14 L-proline + 7 L-threonine + 5 L-tryptophan + 12 L-tyrosine + 42 L-leucine + 16 L-lysine + 19 L-phenylalanine + 18 L-valine  (cytoplasm)

9867. r_YBR159W_SP_degradation
   27 H2O + 27 ATP + YBR159W_sp -> 27 H+ + 27 phosphate + 2 L-glutamate + 2 L-methionine + L-alanine + 3 L-glutamine + 27 ADP + 2 L-glycine + 2 L-arginine + L-asparagine + L-cysteine + L-isoleucine + L-threonine + 3 L-leucine + 2 L-phenylalanine  (cytoplasm)

9868. r_YBR161W_SP_degradation
   27 H2O + 27 ATP + YBR161W_sp -> 27 H+ + 27 phosphate + L-glutamate + L-methionine + 2 L-alanine + 27 ADP + L-asparagine + L-serine + L-histidine + 7 L-isoleucine + 4 L-leucine + 3 L-lysine  (cytoplasm)

9869. r_YBR176W_subunit_degradation
   405 H2O + 405 ATP + YBR176W_subunit -> 405 H+ + 405 phosphate + 15 L-glutamate + 15 L-methionine + 16 L-alanine + 13 L-glutamine + 405 ADP + 15 L-aspartate + 23 L-glycine + 7 L-arginine + 12 L-asparagine + 29 L-serine + 7 L-cysteine + 5 L-histidine + 21 L-isoleucine + 8 L-proline + 24 L-threonine + 3 L-tryptophan + 10 L-tyrosine + 26 L-leucine + 26 L-lysine + 13 L-phenylalanine + 25 L-valine  (cytoplasm)

9870. r_YBR180W_subunit_degradation
   743 H2O + 743 ATP + YBR180W_subunit -> 743 H+ + 743 phosphate + 20 L-glutamate + 17 L-methionine + 43 L-alanine + 15 L-glutamine + 743 ADP + 20 L-aspartate + 44 L-glycine + 21 L-arginine + 23 L-asparagine + 50 L-serine + 8 L-cysteine + 12 L-histidine + 49 L-isoleucine + 30 L-proline + 30 L-threonine + 10 L-tryptophan + 20 L-tyrosine + 59 L-leucine + 28 L-lysine + 41 L-phenylalanine + 33 L-valine  (cytoplasm)

9871. r_YBR192W_subunit_degradation
   490 H2O + 490 ATP + YBR192W_subunit -> 490 H+ + 490 phosphate + 25 L-glutamate + 10 L-methionine + 26 L-alanine + 15 L-glutamine + 490 ADP + 7 L-aspartate + 32 L-glycine + 16 L-arginine + 15 L-asparagine + 29 L-serine + 3 L-cysteine + 6 L-histidine + 27 L-isoleucine + 15 L-proline + 27 L-threonine + 8 L-tryptophan + 15 L-tyrosine + 29 L-leucine + 34 L-lysine + 15 L-phenylalanine + 24 L-valine  (cytoplasm)

9872. r_YBR199W_SP_degradation
   27 H2O + 27 ATP + YBR199W_sp -> 27 H+ + 27 phosphate + L-methionine + 27 ADP + 2 L-arginine + 3 L-serine + 5 L-isoleucine + L-proline + 4 L-leucine + 2 L-lysine + L-phenylalanine + 2 L-valine  (cytoplasm)

9873. r_YBR204C_subunit_degradation
   487 H2O + 487 ATP + YBR204C_subunit -> 487 H+ + 487 phosphate + 25 L-glutamate + 7 L-methionine + 18 L-alanine + 18 L-glutamine + 487 ADP + 24 L-aspartate + 18 L-glycine + 14 L-arginine + 22 L-asparagine + 19 L-serine + 9 L-cysteine + 10 L-histidine + 23 L-isoleucine + 15 L-proline + 14 L-threonine + 8 L-tryptophan + 10 L-tyrosine + 40 L-leucine + 30 L-lysine + 23 L-phenylalanine + 29 L-valine  (cytoplasm)

9874. r_YBR221C_subunit_degradation
   475 H2O + 475 ATP + YBR221C_subunit -> 475 H+ + 475 phosphate + 30 L-glutamate + 9 L-methionine + 40 L-alanine + 10 L-glutamine + 475 ADP + 17 L-aspartate + 23 L-glycine + 19 L-arginine + 11 L-asparagine + 27 L-serine + L-cysteine + 4 L-histidine + 20 L-isoleucine + 20 L-proline + 23 L-threonine + L-tryptophan + 12 L-tyrosine + 28 L-leucine + 19 L-lysine + 20 L-phenylalanine + 33 L-valine  (cytoplasm)

9875. r_YBR229C_SP_degradation
   28 H2O + 28 ATP + YBR229C_sp -> 28 H+ + 28 phosphate + L-methionine + 2 L-alanine + L-glutamine + 28 ADP + L-serine + L-cysteine + L-histidine + 2 L-threonine + L-tryptophan + 4 L-leucine + L-lysine + 4 L-phenylalanine + 3 L-valine  (cytoplasm)

9876. r_YBR241C_SP_degradation
   27 H2O + 27 ATP + YBR241C_sp -> 27 H+ + 27 phosphate + 3 L-glutamate + 2 L-methionine + L-alanine + 27 ADP + 2 L-glycine + 2 L-arginine + L-asparagine + L-serine + L-isoleucine + 2 L-proline + 3 L-threonine + 2 L-leucine + L-lysine  (cytoplasm)

9877. r_YBR243C_SP_degradation
   27 H2O + 27 ATP + YBR243C_sp -> 27 H+ + 27 phosphate + L-methionine + L-alanine + L-glutamine + 27 ADP + L-glycine + L-arginine + L-asparagine + 2 L-serine + L-cysteine + 2 L-isoleucine + L-threonine + 2 L-tyrosine + 5 L-leucine + L-lysine + L-phenylalanine  (cytoplasm)